A KEGG organism pathway
Organism: Rhodomicrobium vannielii (Prokaryotes > Bacteria > Alphaproteobacteria > Rhodomicrobium) (part 2 of 3)
Derived from the reference map by orthology, which does not show that the pathway is active here.

[Reaction sequence 18]
Step 6: 2-Polyprenyl-6-methoxyphenol <=> 2-Methoxy-6-all-trans-polyprenyl-1,4-benzoquinol. 2-Polyprenyl-6-methoxyphenol + Prephenate + Acceptor <=> 2-Methoxy-6-all-trans-polyprenyl-1,4-benzoquinol + Phenylpyruvate + CO2 + Reduced acceptor (R13440, EC 1.97.1.15). Catalysed by 2-(all-trans-polyprenyl)phenol 6-hydroxylase (prephenate) UbiU: Rvan_2940; 2-(all-trans-polyprenyl)phenol 6-hydroxylase (prephenate) UbiV: Rvan_2941.
Step 7: 2-Methoxy-6-all-trans-polyprenyl-1,4-benzoquinol <=> 5-Methoxy-2-methyl-3-(all-trans-polyprenyl)benzene-1,4-diol. S-Adenosyl-L-methionine + 2-Methoxy-6-all-trans-polyprenyl-1,4-benzoquinol <=> S-Adenosyl-L-homocysteine + 5-Methoxy-2-methyl-3-(all-trans-polyprenyl)benzene-1,4-diol (R09737, EC 2.1.1.201). Catalysed by demethylmenaquinone methyltransferase / 2-methoxy-6-polyprenyl-1,4-benzoquinol methylase: Rvan_3543.
Step 8: 5-Methoxy-2-methyl-3-(all-trans-polyprenyl)benzene-1,4-diol <=> 3-Demethylubiquinol. 5-Methoxy-2-methyl-3-(all-trans-polyprenyl)benzene-1,4-diol + Prephenate + Acceptor <=> 3-Demethylubiquinol + Phenylpyruvate + CO2 + Reduced acceptor (R13441, EC 1.97.1.15). Catalysed by 2-(all-trans-polyprenyl)phenol 6-hydroxylase (prephenate) UbiU: Rvan_2940; 2-(all-trans-polyprenyl)phenol 6-hydroxylase (prephenate) UbiV: Rvan_2941.
Step 9: 3-Demethylubiquinol <=> Ubiquinol. S-Adenosyl-L-methionine + 3-Demethylubiquinol <=> S-Adenosyl-L-homocysteine + Ubiquinol (R12657, EC 2.1.1.64). Catalysed by 2-polyprenyl-6-hydroxyphenyl methylase / 3-demethylubiquinone-9 3-methyltransferase: Rvan_2734.

[Reaction sequence 19 (genes listed for only part of it)]
Step 1: Acetyl-CoA + Oxaloacetate <=> Citrate. Citrate + CoA <=> Acetyl-CoA + H2O + Oxaloacetate (R00351, EC 2.3.3.1, 2.3.3.5). Catalysed by citrate synthase: Rvan_3206; 2-methylcitrate synthase: Rvan_1831.
Step 2: Citrate <=> cis-Aconitate. Citrate <=> cis-Aconitate + H2O (R01325, EC 4.2.1.3). Catalysed by aconitate hydratase: Rvan_1154; aconitate hydratase 2 / 2-methylisocitrate dehydratase: Rvan_1988.
Step 3: cis-Aconitate <=> Isocitrate. Isocitrate <=> cis-Aconitate + H2O (R01900, EC 4.2.1.3). Catalysed by aconitate hydratase: Rvan_1154; aconitate hydratase 2 / 2-methylisocitrate dehydratase: Rvan_1988.
Step 4: Isocitrate <=> Glyoxylate. Reaction R00479. No gene is listed for this step.
Step 5: Acetyl-CoA + Glyoxylate <=> (S)-Malate. (S)-Malate + CoA <=> Acetyl-CoA + H2O + Glyoxylate (R00472, EC 2.3.3.9). Catalysed by malate synthase: Rvan_1914.
Step 6: (S)-Malate <=> Oxaloacetate. (S)-Malate + NAD+ <=> Oxaloacetate + NADH + H+ (R00342, EC 1.1.1.37). Catalysed by malate dehydrogenase: Rvan_0646.

[Reaction sequence 20 (genes listed for only part of it)]
Step 1: L-Valine <=> 3-Methyl-2-oxobutanoic acid. Reaction R01214 (Rvan_0222), as in step 5 of reaction sequence 1.
Step 2: 3-Methyl-2-oxobutanoic acid <=> 2-Dehydropantoate. 5,10-Methylenetetrahydrofolate + 3-Methyl-2-oxobutanoic acid + H2O <=> Tetrahydrofolate + 2-Dehydropantoate (R01226, EC 2.1.2.11). Catalysed by 3-methyl-2-oxobutanoate hydroxymethyltransferase: Rvan_2168.
Step 3: 2-Dehydropantoate <=> (R)-Pantoate. Reaction R02472. No gene is listed for this step.
Step 4: New starting compound: L-Aspartate <=> beta-Alanine. L-Aspartate <=> beta-Alanine + CO2 (R00489, EC 4.1.1.15). Catalysed by glutamate decarboxylase: Rvan_3416.
Step 5: (R)-Pantoate + beta-Alanine <=> Pantothenate. ATP + (R)-Pantoate + beta-Alanine <=> AMP + Diphosphate + Pantothenate (R02473, EC 6.3.2.1). Catalysed by pantoate--beta-alanine ligase: Rvan_1207.

[Reaction sequence 21 (genes listed for only part of it)]
Step 1: D-Glucose 1-phosphate <=> ADP-glucose. ATP + D-Glucose 1-phosphate <=> Diphosphate + ADP-glucose (R00948, EC 2.7.7.27). Catalysed by glucose-1-phosphate adenylyltransferase: Rvan_1131.
Step 2: ADP-glucose <=> Amylose. ADP-glucose + Amylose <=> ADP + Amylose (R02421, EC 2.4.1.21). Catalysed by starch synthase: Rvan_1132.
Step 3: Amylose <=> Starch (R02110, EC 2.4.1.18). Catalysed by 1,4-alpha-glucan branching enzyme: Rvan_1130.
Step 4: Starch <=> Maltodextrin. Starch + n H2O <=> (n+1) Maltodextrin (R11261, EC 3.2.1.68). Catalysed by isoamylase: Rvan_1133.
Step 5: Maltodextrin <=> 1-alpha-D-[(1->4)-alpha-D-Glucosyl](n-1)-alpha-D-glucopyranoside. Reaction R01824. No gene is listed for this step.
Step 6: 1-alpha-D-[(1->4)-alpha-D-Glucosyl](n-1)-alpha-D-glucopyranoside <=> alpha,alpha-Trehalose. Reaction R11256. No gene is listed for this step.

[Reaction sequence 22]
Step 1: Dimethylallyl diphosphate + Isopentenyl diphosphate <=> Geranyl diphosphate. Dimethylallyl diphosphate + Isopentenyl diphosphate <=> Diphosphate + Geranyl diphosphate (R01658, EC 2.5.1.1). Catalysed by farnesyl diphosphate synthase: Rvan_0145; geranylgeranyl diphosphate synthase, type II: Rvan_0153.
Step 2: Geranyl diphosphate + Isopentenyl diphosphate <=> trans,trans-Farnesyl diphosphate. Geranyl diphosphate + Isopentenyl diphosphate <=> Diphosphate + trans,trans-Farnesyl diphosphate (R02003, EC 2.5.1.10). Catalysed by farnesyl diphosphate synthase: Rvan_0145; geranylgeranyl diphosphate synthase, type II: Rvan_0153.
Step 3: trans,trans-Farnesyl diphosphate + Isopentenyl diphosphate <=> Geranylgeranyl diphosphate. trans,trans-Farnesyl diphosphate + Isopentenyl diphosphate <=> Diphosphate + Geranylgeranyl diphosphate (R02061, EC 2.5.1.29). Catalysed by geranylgeranyl diphosphate synthase, type II: Rvan_0153.

[Reaction sequence 23 (genes listed for only part of it)]
Step 1: Lycopene <=> gamma-Carotene. Reaction R05341 (Rvan_0149), as in step 1 of reaction sequence 11.
Step 2: gamma-Carotene <=> 1'-Hydroxy-gamma-carotene. gamma-Carotene + H2O <=> 1'-Hydroxy-gamma-carotene (R07516, EC 4.2.1.131). Catalysed by carotenoid 1,2-hydratase: Rvan_0206.
Step 3: 1'-Hydroxy-gamma-carotene <=> 1'-Hydroxy-1',2'-dihydro-beta,psi-caroten-4'-one. Reaction R12752. No gene is listed for this step.
Step 4: 1'-Hydroxy-1',2'-dihydro-beta,psi-caroten-4'-one <=> Thiothece-474. 1'-Hydroxy-1',2'-dihydro-beta,psi-caroten-4'-one + S-Adenosyl-L-methionine <=> Thiothece-474 + S-Adenosyl-L-homocysteine (R12753, EC 2.1.1.210). Catalysed by demethylspheroidene O-methyltransferase: Rvan_0208.
Step 5: Thiothece-474 <=> Okenone. Reaction R07849. No gene is listed for this step.

[Reaction sequence 24 (genes listed for only part of it)]
Step 1: Lycopene <=> delta-Carotene. Reaction R06963. No gene is listed for this step.
Step 2: delta-Carotene <=> alpha-Carotene (R06962, EC 5.5.1.19). Catalysed by lycopene beta-cyclase: Rvan_0149.
Step 3: alpha-Carotene <=> Zeinoxanthin. alpha-Carotene + 2 Reduced ferredoxin + H+ + Oxygen <=> Zeinoxanthin + 2 Oxidized ferredoxin + H2O (R07530, EC 1.14.15.24). Catalysed by beta-carotene 3-hydroxylase: Rvan_0152.
Step 4: Zeinoxanthin <=> Lutein. Reaction R07531. No gene is listed for this step.

[Further reactions]
Delta7-Avenasterol <=> 5-Dehydroavenasterol. Delta7-Avenasterol + 2 Ferrocytochrome b5 + Oxygen + 2 H+ <=> 5-Dehydroavenasterol + 2 Ferricytochrome b5 + 2 H2O (R07486, EC 1.14.19.20). Catalysed by Delta7-sterol 5-desaturase: Rvan_0861.
Episterol <=> 5-Dehydroepisterol. Episterol + 2 Ferrocytochrome b5 + Oxygen + 2 H+ <=> 5-Dehydroepisterol + 2 Ferricytochrome b5 + 2 H2O (R07491, EC 1.14.19.20). Catalysed by Delta7-sterol 5-desaturase: Rvan_0861.
Acetyl-CoA <=> Acetoacetyl-CoA. 2 Acetyl-CoA <=> CoA + Acetoacetyl-CoA (R00238, EC 2.3.1.9). Catalysed by acetyl-CoA C-acetyltransferase: Rvan_0023, Rvan_0557, Rvan_0850, Rvan_3408.
(5S,6S)-6-Amino-5-hydroxycyclohexa-1,3-diene-1-carboxylate <=> (1R,6S)-6-Amino-5-oxocyclohex-2-ene-1-carboxylate (R09707, EC 5.3.3.17). Catalysed by trans-2,3-dihydro-3-hydroxyanthranilate isomerase: Rvan_3310.
D-Ribulose 1,5-bisphosphate <=> 2-Phosphoglycolate + 3-Phospho-D-glycerate. D-Ribulose 1,5-bisphosphate + Oxygen <=> 3-Phospho-D-glycerate + 2-Phosphoglycolate (R03140, EC 4.1.1.39). Catalysed by ribulose-bisphosphate carboxylase large chain: Rvan_0010, Rvan_1970; ribulose-bisphosphate carboxylase small chain: Rvan_0009.
2-Phosphoglycolate <=> Glycolate. 2-Phosphoglycolate + H2O <=> Glycolate + Orthophosphate (R01334, EC 3.1.3.18). Catalysed by phosphoglycolate phosphatase: Rvan_1617, Rvan_2136, Rvan_2437.
Glycolate + Oxygen <=> Glyoxylate + Hydrogen peroxide (R00475, EC 1.1.3.15). Catalysed by glycolate dehydrogenase FAD-linked subunit: Rvan_3241; glycolate dehydrogenase FAD-binding subunit: Rvan_3240; glycolate dehydrogenase iron-sulfur subunit: Rvan_3239.
Hydrogen peroxide <=> Oxygen. 2 Hydrogen peroxide <=> Oxygen + 2 H2O (R00009, EC 1.11.1.6). Catalysed by catalase: Rvan_0122, Rvan_0297.
Glycine <=> L-Serine. 5,10-Methylenetetrahydrofolate + Glycine + H2O <=> Tetrahydrofolate + L-Serine (R00945, EC 2.1.2.1). Catalysed by glycine hydroxymethyltransferase: Rvan_0739.
Hydroxypyruvate <=> D-Glycerate. D-Glycerate + NAD+ <=> Hydroxypyruvate + NADH + H+ (R01388, EC 1.1.1.26). Catalysed by glyoxylate reductase: Rvan_2261.
Glycine <=> Ammonia. Glycine + Tetrahydrofolate + NAD+ <=> 5,10-Methylenetetrahydrofolate + Ammonia + CO2 + NADH + H+ (R01221, EC 1.4.1.27). Catalysed by glycine cleavage system P protein (glycine dehydrogenase) subunit 1: Rvan_0031; glycine cleavage system P protein (glycine dehydrogenase) subunit 2: Rvan_0030; dihydrolipoyl dehydrogenase: Rvan_0653, Rvan_1330; glycine cleavage system T protein (aminomethyltransferase): Rvan_0033; glycine cleavage system H protein: Rvan_0032.
Demethylmenaquinol <=> Menaquinol. Demethylmenaquinol + S-Adenosyl-L-methionine <=> Menaquinol + S-Adenosyl-L-homocysteine (R09736, EC 2.1.1.163). Catalysed by demethylmenaquinone methyltransferase / 2-methoxy-6-polyprenyl-1,4-benzoquinol methylase: Rvan_3543.
2-Polyprenyl-6-methoxyphenol <=> 2-Methoxy-6-all-trans-polyprenyl-1,4-benzoquinol. 2-Polyprenyl-6-methoxyphenol + Oxygen <=> 2-Methoxy-6-all-trans-polyprenyl-1,4-benzoquinol + H2O (R12658, EC 1.14.13.-). Catalysed by 2-octaprenyl-6-methoxyphenol hydroxylase: Rvan_0136, Rvan_3547.
D-Fructose 6-phosphate <=> D-Mannose 6-phosphate. D-Mannose 6-phosphate <=> D-Fructose 6-phosphate (R00772, EC 5.3.1.8). Catalysed by mannose-1-phosphate guanylyltransferase / mannose-6-phosphate isomerase: Rvan_2201, Rvan_2462.
D-Mannose 6-phosphate <=> D-Mannose 1-phosphate (R01818, EC 5.4.2.8). Catalysed by phosphomannomutase: Rvan_2479; phosphomannomutase / phosphoglucomutase: Rvan_3528.
D-Mannose 1-phosphate <=> GDP-mannose. GTP + D-Mannose 1-phosphate <=> Diphosphate + GDP-mannose (R00885, EC 2.7.7.13). Catalysed by mannose-1-phosphate guanylyltransferase / mannose-6-phosphate isomerase: Rvan_2201, Rvan_2462.
GDP-mannose <=> GDP-L-galactose (R00889, EC 5.1.3.18). Catalysed by GDP-D-mannose 3', 5'-epimerase: Rvan_0027.
Glycine <=> 5-Aminolevulinate. Succinyl-CoA + Glycine <=> 5-Aminolevulinate + CoA + CO2 (R00830, EC 2.3.1.37). Catalysed by 5-aminolevulinate synthase: Rvan_3500.
Anthraniloyl-CoA <=> 2-Methylquinolin-4-ol. Anthraniloyl-CoA + 2 Malonyl-CoA <=> 2-Methylquinolin-4-ol + 3 CO2 + 3 CoA (R12049, EC 2.3.1.-). Catalysed by acyl carrier protein: Rvan_0935.
Indoleglycerol phosphate <=> Indole. Indoleglycerol phosphate <=> Indole + D-Glyceraldehyde 3-phosphate (R02340, EC 4.2.1.20). Catalysed by tryptophan synthase alpha chain: Rvan_0906; tryptophan synthase beta chain: Rvan_0907; tryptophan synthase beta chain: Rvan_1701.
L-Methionine <=> S-Adenosyl-L-methionine. Orthophosphate + Diphosphate + S-Adenosyl-L-methionine <=> ATP + L-Methionine + H2O (R00177, EC 2.5.1.6). Catalysed by S-adenosylmethionine synthetase: Rvan_2858.
L-Tryptophan <=> Tryptamine. L-Tryptophan <=> Tryptamine + CO2 (R00685, EC 4.1.1.105, 4.1.1.28). Catalysed by aromatic-L-amino-acid/L-tryptophan decarboxylase: Rvan_3231.
Canthaxanthin <=> Phoenicoxanthin. Canthaxanthin + 2 Reduced ferredoxin + H+ + Oxygen <=> Phoenicoxanthin + 2 Oxidized ferredoxin + H2O (R07568, EC 1.14.15.24). Catalysed by beta-carotene 3-hydroxylase: Rvan_0152.
Phoenicoxanthin <=> Astaxanthin. Phoenicoxanthin + 2 Reduced ferredoxin + H+ + Oxygen <=> Astaxanthin + 2 Oxidized ferredoxin + H2O (R07572, EC 1.14.15.24). Catalysed by beta-carotene 3-hydroxylase: Rvan_0152.
Prephenate <=> Phenylpyruvate. Prephenate <=> Phenylpyruvate + H2O + CO2 (R01373, EC 4.2.1.51). Catalysed by prephenate dehydratase: Rvan_2714.
Phenylpyruvate <=> L-Phenylalanine. L-Phenylalanine + 2-Oxoglutarate <=> Phenylpyruvate + L-Glutamate (R00694, EC 2.6.1.1, 2.6.1.9). Catalysed by aspartate aminotransferase: Rvan_1278; histidinol-phosphate aminotransferase: Rvan_3048.
L-Arogenate <=> L-Tyrosine. L-Arogenate + NAD+ <=> L-Tyrosine + CO2 + NADH + H+ (R00732, EC 1.3.1.43). Catalysed by cyclohexadieny/prephenate dehydrogenase: Rvan_3049.
L-Arogenate <=> L-Phenylalanine. L-Arogenate <=> L-Phenylalanine + H2O + CO2 (R00691, EC 4.2.1.51). Catalysed by prephenate dehydratase: Rvan_2714.
L-Glutamate + L-Cysteine => gamma-L-Glutamyl-L-cysteine. ATP + L-Glutamate + L-Cysteine <=> ADP + Orthophosphate + gamma-L-Glutamyl-L-cysteine (R00894, EC 6.3.2.2). Catalysed by glutamate---cysteine ligase: Rvan_1731.
L-Histidine => Hercynine. L-Histidine + 3 S-Adenosyl-L-methionine + H+ <=> Hercynine + 3 S-Adenosyl-L-homocysteine (R01169, EC 2.1.1.44). Catalysed by L-histidine Nalpha-methyltransferase: Rvan_3508.
trans,trans-Farnesyl diphosphate <=> di-trans,poly-cis-Undecaprenyl diphosphate. trans,trans-Farnesyl diphosphate + 8 Isopentenyl diphosphate <=> di-trans,poly-cis-Undecaprenyl diphosphate + 8 Diphosphate (R06447, EC 2.5.1.31). Catalysed by undecaprenyl diphosphate synthase: Rvan_1999.
trans,trans-Farnesyl diphosphate <=> all-trans-Octaprenyl diphosphate. trans,trans-Farnesyl diphosphate + 5 Isopentenyl diphosphate <=> all-trans-Octaprenyl diphosphate + 5 Diphosphate (R09248, EC 2.5.1.90). Catalysed by octaprenyl-diphosphate synthase: Rvan_2292.
Acyl-carrier protein + Malonyl-CoA <=> Malonyl-[acyl-carrier protein]. Malonyl-CoA + Acyl-carrier protein <=> CoA + Malonyl-[acyl-carrier protein] (R01626, EC 2.3.1.39). Catalysed by [acyl-carrier-protein] S-malonyltransferase: Rvan_0937.
Acetyl-CoA <=> Malonyl-CoA. ATP + Acetyl-CoA + HCO3- <=> ADP + Orthophosphate + Malonyl-CoA (R00742, EC 6.4.1.2). Catalysed by acetyl-CoA carboxylase, biotin carboxylase subunit: Rvan_3420; acetyl-CoA carboxylase carboxyl transferase subunit alpha: Rvan_1611; acetyl-CoA carboxylase carboxyl transferase subunit beta: Rvan_0905; acetyl-CoA carboxylase biotin carboxyl carrier protein: Rvan_3421.
Acetate <=> Acetyl-CoA. ATP + Acetate + CoA <=> AMP + Diphosphate + Acetyl-CoA (R00235, EC 6.2.1.1). Catalysed by acetyl-CoA synthetase: Rvan_1667, Rvan_3597.
cis-beta-D-Glucosyl-2-hydroxycinnamate <=> cis-2-Hydroxycinnamate. cis-beta-D-Glucosyl-2-hydroxycinnamate + H2O <=> cis-2-Hydroxycinnamate + D-Glucose (R04998, EC 3.2.1.21). Catalysed by beta-glucosidase: Rvan_2702.
Acetaldehyde <=> Acetate. Acetaldehyde + NADP+ + H2O <=> Acetate + NADPH + H+ (R00711, EC 1.2.1.-). Catalysed by aldehyde dehydrogenase: Rvan_1827.
Malonyl-CoA <=> Dodecanoyl-[acyl-carrier protein]. Malonyl-CoA + Acetyl-CoA <=> Dodecanoyl-[acyl-carrier protein] (R11671). Catalysed by 3-oxoacyl-[acyl-carrier protein] reductase: Rvan_0041, Rvan_0936, Rvan_2624; enoyl-[acyl-carrier protein] reductase I: Rvan_0455, Rvan_1561, Rvan_2597; [acyl-carrier-protein] S-malonyltransferase: Rvan_0937.
L-Aspartate <=> Oxaloacetate. L-Aspartate + 2-Oxoglutarate <=> Oxaloacetate + L-Glutamate (R00355, EC 2.6.1.1). Catalysed by aspartate aminotransferase: Rvan_1278.
Oxaloacetate <=> Phosphoenolpyruvate. ATP + Oxaloacetate <=> ADP + Phosphoenolpyruvate + CO2 (R00341, EC 4.1.1.49). Catalysed by phosphoenolpyruvate carboxykinase (ATP): Rvan_0659.
2,3-Bis-(O-geranylgeranyl)-sn-glycerol 1-phosphate <=> 2,3-Bis-(O-phytanyl)-sn-glycerol 1-phosphate. 2,3-Bis-(O-phytanyl)-sn-glycerol 1-phosphate + 8 NAD+ <=> 2,3-Bis-(O-geranylgeranyl)-sn-glycerol 1-phosphate + 8 NADH + 8 H+ (R10325, EC 1.3.1.101). Catalysed by digeranylgeranylglycerophospholipid reductase: Rvan_3542.
2,3-Bis-(O-geranylgeranyl)-sn-glycerol 1-phosphate <=> 2,3-Bis-(O-phytanyl)-sn-glycerol 1-phosphate. 2,3-Bis-(O-phytanyl)-sn-glycerol 1-phosphate + 8 NADP+ <=> 2,3-Bis-(O-geranylgeranyl)-sn-glycerol 1-phosphate + 8 NADPH + 8 H+ (R10326, EC 1.3.1.101). Catalysed by digeranylgeranylglycerophospholipid reductase: Rvan_3542.
2,3-Bis-(O-geranylgeranyl)-sn-glycerol 1-phosphate <=> 2,3-Bis-(O-phytanyl)-sn-glycerol 1-phosphate. 2,3-Bis-(O-phytanyl)-sn-glycerol 1-phosphate + Acceptor <=> 2,3-Bis-(O-geranylgeranyl)-sn-glycerol 1-phosphate + Reduced acceptor (R10331, EC 1.3.7.11). Catalysed by digeranylgeranylglycerophospholipid reductase: Rvan_3542.
Pyruvate <=> Phosphoenolpyruvate. ATP + Pyruvate <=> ADP + Phosphoenolpyruvate (R00200, EC 2.7.1.40). Catalysed by pyruvate kinase: Rvan_0614.
Pyruvate <=> Acetyl-CoA. Pyruvate + CoA + NAD+ <=> Acetyl-CoA + CO2 + NADH + H+ (R00209, EC 1.2.1.104). Catalysed by pyruvate dehydrogenase E1 component subunit alpha: Rvan_1335; pyruvate dehydrogenase E1 component subunit beta: Rvan_1333; dihydrolipoyl dehydrogenase: Rvan_0653, Rvan_1330; pyruvate dehydrogenase E2 component (dihydrolipoyllysine-residue acetyltransferase): Rvan_1331.
3,4-Dihydroxy-L-phenylalanine <=> Dopamine. 3,4-Dihydroxy-L-phenylalanine <=> Dopamine + CO2 (R02080, EC 4.1.1.28). Catalysed by aromatic-L-amino-acid/L-tryptophan decarboxylase: Rvan_3231.
L-Tyrosine <=> 3-(4-Hydroxyphenyl)pyruvate. L-Tyrosine + 2-Oxoglutarate <=> 3-(4-Hydroxyphenyl)pyruvate + L-Glutamate (R00734, EC 2.6.1.1, 2.6.1.9). Catalysed by aspartate aminotransferase: Rvan_1278; histidinol-phosphate aminotransferase: Rvan_3048.
L-Tyrosine <=> Tyramine. L-Tyrosine <=> Tyramine + CO2 (R00736, EC 4.1.1.28). Catalysed by aromatic-L-amino-acid/L-tryptophan decarboxylase: Rvan_3231.
Geranylgeranyl diphosphate <=> Phytyl diphosphate. Geranylgeranyl diphosphate + 3 H+ + 3 NADPH <=> Phytyl diphosphate + 3 NADP+ (R02063, EC 1.3.1.83). Catalysed by geranylgeranyl diphosphate/geranylgeranyl-bacteriochlorophyllide a reductase: Rvan_1004.
all-trans-Neurosporene <=> beta-Zeacarotene (R04801, EC 5.5.1.19). Catalysed by lycopene beta-cyclase: Rvan_0149.
all-trans-Neurosporene <=> Chloroxanthin. all-trans-Neurosporene + H2O <=> Chloroxanthin (R07532, EC 4.2.1.131). Catalysed by carotenoid 1,2-hydratase: Rvan_0206.
Chloroxanthin <=> 3,4-Dihydrospheroidene. Chloroxanthin + S-Adenosyl-L-methionine <=> 3,4-Dihydrospheroidene + S-Adenosyl-L-homocysteine (R07533, EC 2.1.1.210). Catalysed by demethylspheroidene O-methyltransferase: Rvan_0208.
Chloroxanthin <=> Demethylspheroidene (R07534, EC 1.3.99.27). Catalysed by 1-hydroxycarotenoid 3,4-desaturase: Rvan_0207.
Demethylspheroidene <=> Spheroidene. Demethylspheroidene + S-Adenosyl-L-methionine <=> Spheroidene + S-Adenosyl-L-homocysteine (R07535, EC 2.1.1.210). Catalysed by demethylspheroidene O-methyltransferase: Rvan_0208.
Spheroidene <=> Hydroxyspheroidene. Spheroidene + H2O <=> Hydroxyspheroidene (R07536, EC 4.2.1.131). Catalysed by carotenoid 1,2-hydratase: Rvan_0206.
Spheroidenone <=> Hydroxyspheroidenone. Spheroidenone + H2O <=> Hydroxyspheroidenone (R07539, EC 4.2.1.131). Catalysed by carotenoid 1,2-hydratase: Rvan_0206.
Dimethylallyl diphosphate <=> tRNA containing 6-isopentenyladenosine. Dimethylallyl diphosphate + tRNA adenine <=> Diphosphate + tRNA containing 6-isopentenyladenosine (R01122, EC 2.5.1.75). Catalysed by tRNA dimethylallyltransferase: Rvan_2281.
Dimethylallyl diphosphate <=> 1-Hydroxy-2-methyl-2-butenyl 4-diphosphate. Dimethylallyl diphosphate + 2 Oxidized ferredoxin + H2O <=> 1-Hydroxy-2-methyl-2-butenyl 4-diphosphate + 2 Reduced ferredoxin + 2 H+ (R08210, EC 1.17.7.4). Catalysed by 4-hydroxy-3-methylbut-2-en-1-yl diphosphate reductase: Rvan_3014, Rvan_3398.
2-Oxoglutarate <=> Succinyl-CoA. 2-Oxoglutarate + CoA + NAD+ <=> Succinyl-CoA + CO2 + NADH + H+ (R08549, EC 1.2.1.105). Catalysed by 2-oxoglutarate dehydrogenase E1 component: Rvan_0651; dihydrolipoyl dehydrogenase: Rvan_0653, Rvan_1330; 2-oxoglutarate dehydrogenase E2 component (dihydrolipoamide succinyltransferase): Rvan_0652.
L-Glutamate <=> 2-Oxoglutarate. 2 L-Glutamate + NADP+ <=> L-Glutamine + 2-Oxoglutarate + NADPH + H+ (R00114, EC 1.4.1.13). Catalysed by glutamate synthase (NADPH) large chain: Rvan_1644; glutamate synthase (NADPH) small chain: Rvan_1643.
L-Glutamate <=> L-Glutamyl 5-phosphate. ATP + L-Glutamate <=> ADP + L-Glutamyl 5-phosphate (R00239, EC 2.7.2.11). Catalysed by glutamate 5-kinase: Rvan_0234.
L-Glutamate <=> N-Acetyl-L-glutamate. Acetyl-CoA + L-Glutamate <=> CoA + N-Acetyl-L-glutamate (R00259, EC 2.3.1.1). Catalysed by glutamate N-acetyltransferase / amino-acid N-acetyltransferase: Rvan_0124.
N-Acetyl-L-glutamate <=> N-Acetyl-L-glutamate 5-phosphate. ATP + N-Acetyl-L-glutamate <=> ADP + N-Acetyl-L-glutamate 5-phosphate (R02649, EC 2.7.2.8). Catalysed by acetylglutamate kinase: Rvan_1577.
Uroporphyrinogen I <=> Coproporphyrinogen I. Uroporphyrinogen I <=> Coproporphyrinogen I + 4 CO2 (R04972, EC 4.1.1.37). Catalysed by uroporphyrinogen decarboxylase: Rvan_2692.
Protoporphyrin <=> Magnesium protoporphyrin. ATP + Protoporphyrin + Magnesium cation + H2O <=> ADP + Orthophosphate + Magnesium protoporphyrin + 2 H+ (R03877, EC 6.6.1.1). Catalysed by magnesium chelatase subunit H: Rvan_0996; magnesium chelatase subunit D: Rvan_0535; magnesium chelatase subunit I: Rvan_0534.
Magnesium protoporphyrin <=> Magnesium protoporphyrin monomethyl ester. S-Adenosyl-L-methionine + Magnesium protoporphyrin <=> S-Adenosyl-L-homocysteine + Magnesium protoporphyrin monomethyl ester (R04237, EC 2.1.1.11). Catalysed by magnesium-protoporphyrin O-methyltransferase: Rvan_0994.
13(1)-Oxo-magnesium-protoporphyrin IX 13-monomethyl ester <=> Divinylprotochlorophyllide. 13(1)-Oxo-magnesium-protoporphyrin IX 13-monomethyl ester + S-Adenosyl-L-methionine <=> Divinylprotochlorophyllide + 5'-Deoxyadenosine + L-Methionine (R06270, EC 1.21.98.3). Catalysed by anaerobic magnesium-protoporphyrin IX monomethyl ester cyclase: Rvan_2498.
13(1)-Hydroxy-magnesium-protoporphyrin IX 13-monomethyl ester <=> 13(1)-Oxo-magnesium-protoporphyrin IX 13-monomethyl ester. 13(1)-Hydroxy-magnesium-protoporphyrin IX 13-monomethyl ester + S-Adenosyl-L-methionine <=> 13(1)-Oxo-magnesium-protoporphyrin IX 13-monomethyl ester + 5'-Deoxyadenosine + L-Methionine (R06269, EC 1.21.98.3). Catalysed by anaerobic magnesium-protoporphyrin IX monomethyl ester cyclase: Rvan_2498.
Magnesium protoporphyrin monomethyl ester <=> 13(1)-Hydroxy-magnesium-protoporphyrin IX 13-monomethyl ester. Magnesium protoporphyrin monomethyl ester + S-Adenosyl-L-methionine + H2O <=> 13(1)-Hydroxy-magnesium-protoporphyrin IX 13-monomethyl ester + 5'-Deoxyadenosine + L-Methionine (R06268, EC 1.21.98.3). Catalysed by anaerobic magnesium-protoporphyrin IX monomethyl ester cyclase: Rvan_2498.
3-Phospho-D-glycerate <=> 3-Phospho-D-glyceroyl phosphate. ATP + 3-Phospho-D-glycerate <=> ADP + 3-Phospho-D-glyceroyl phosphate (R01512, EC 2.7.2.3). Catalysed by phosphoglycerate kinase: Rvan_2138.
3-Phospho-D-glycerate <=> 3-Phosphonooxypyruvate. 3-Phospho-D-glycerate + NAD+ <=> 3-Phosphonooxypyruvate + NADH + H+ (R01513, EC 1.1.1.95). Catalysed by D-3-phosphoglycerate dehydrogenase / 2-oxoglutarate reductase: Rvan_2957.
L-Serine <=> Pyruvate. L-Serine <=> Pyruvate + Ammonia (R00220, EC 4.3.1.19). Catalysed by threonine dehydratase: Rvan_0867, Rvan_2144.
L-Serine <=> O-Phospho-L-serine. O-Phospho-L-serine + H2O <=> L-Serine + Orthophosphate (R00582, EC 3.1.3.3). Catalysed by phosphoserine phosphatase: Rvan_2280.
O-Phospho-L-serine <=> 3-Phosphonooxypyruvate. O-Phospho-L-serine + 2-Oxoglutarate <=> 3-Phosphonooxypyruvate + L-Glutamate (R04173, EC 2.6.1.52). Catalysed by phosphoserine aminotransferase: Rvan_2956.
L-Serine <=> L-Cysteine. L-Serine + Hydrogen sulfide <=> L-Cysteine + H2O (R00891, EC 4.2.1.22). Catalysed by cystathionine beta-synthase: Rvan_1851.
L-Serine <=> L-Cystathionine. L-Serine + L-Homocysteine <=> L-Cystathionine + H2O (R01290, EC 4.2.1.22). Catalysed by cystathionine beta-synthase: Rvan_1851.
L-Cystathionine <=> L-Cysteine. L-Cystathionine + H2O <=> L-Cysteine + Ammonia + 2-Oxobutanoate (R01001, EC 4.4.1.1). Catalysed by cystathionine gamma-lyase: Rvan_1852.
L-Cystathionine <=> L-Homocysteine. L-Cystathionine + H2O <=> L-Homocysteine + Ammonia + Pyruvate (R01286, EC 4.4.1.13). Catalysed by cysteine-S-conjugate beta-lyase: Rvan_3211.
L-Homocysteine <=> L-Methionine. 5-Methyltetrahydrofolate + L-Homocysteine <=> Tetrahydrofolate + L-Methionine (R00946, EC 2.1.1.13). Catalysed by 5-methyltetrahydrofolate--homocysteine methyltransferase: Rvan_2604.
2-(2'-Methylthio)ethylmalic acid <=> 3-(2'-Methylthio)ethylmalic acid (R08620, EC 4.2.1.170). Catalysed by 3-isopropylmalate/(R)-2-methylmalate dehydratase large subunit: Rvan_3357.
2-Oxo-5-methylthiopentanoic acid <=> Homomethionine. 2-Oxo-5-methylthiopentanoic acid + L-Amino acid <=> Homomethionine + 2-Oxo acid (R08622, EC 2.6.1.-). Catalysed by branched-chain amino acid aminotransferase: Rvan_0222.
L-Homocysteine <=> L-Methionine. 5-Methyltetrahydropteroyltri-L-glutamate + L-Homocysteine <=> Tetrahydropteroyltri-L-glutamate + L-Methionine (R04405, EC 2.1.1.14). Catalysed by 5-methyltetrahydropteroyltriglutamate--homocysteine methyltransferase: Rvan_1829.
D-Glycerate <=> 2-Phospho-D-glycerate. D-Glycerate + ATP <=> 2-Phospho-D-glycerate + ADP (R08572, EC 2.7.1.165). Catalysed by glycerate 2-kinase: Rvan_0616.
2-Phospho-D-glycerate <=> Phosphoenolpyruvate. 2-Phospho-D-glycerate <=> Phosphoenolpyruvate + H2O (R00658, EC 4.2.1.11). Catalysed by enolase 1/2/3: Rvan_1109.
2-Phospho-D-glycerate <=> 3-Phospho-D-glycerate (R01518, EC 5.4.2.11). Catalysed by 2,3-bisphosphoglycerate-dependent phosphoglycerate mutase: Rvan_0674.
Ammonia <=> L-Glutamine. L-Glutamine + H2O <=> L-Glutamate + Ammonia (R00256, EC 3.5.1.2, 6.3.5.5). Catalysed by carbamoyl-phosphate synthase large subunit: Rvan_2163; carbamoyl-phosphate synthase small subunit: Rvan_3501; phosphoribosylformylglycinamidine synthase subunit PurQ / glutaminase: Rvan_0441.
L-Proline <=> (S)-1-Pyrroline-5-carboxylate. L-Proline + NAD+ <=> (S)-1-Pyrroline-5-carboxylate + NADH + H+ (R01248, EC 1.5.1.2). Catalysed by pyrroline-5-carboxylate reductase: Rvan_1855.
L-Proline <=> (S)-1-Pyrroline-5-carboxylate. L-Proline + NADP+ <=> (S)-1-Pyrroline-5-carboxylate + NADPH + H+ (R01251, EC 1.5.1.2). Catalysed by pyrroline-5-carboxylate reductase: Rvan_1855.
L-Proline <=> (S)-1-Pyrroline-5-carboxylate. L-Proline + Quinone <=> (S)-1-Pyrroline-5-carboxylate + Hydroquinone (R01253, EC 1.5.5.2). Catalysed by RHH-type transcriptional regulator, proline utilization regulon repressor / proline dehydrogenase / delta 1-pyrroline-5-carboxylate dehydrogenase: Rvan_1188.
CDP-diacylglycerol <=> Phosphatidylserine. CDP-diacylglycerol + L-Serine <=> CMP + Phosphatidylserine (R01800, EC 2.7.8.8). Catalysed by CDP-diacylglycerol---serine O-phosphatidyltransferase: Rvan_2387.
Phosphatidylserine <=> Phosphatidylethanolamine. Phosphatidylserine <=> Phosphatidylethanolamine + CO2 (R02055, EC 4.1.1.65). Catalysed by phosphatidylserine decarboxylase: Rvan_2388.
Phosphatidate <=> CDP-diacylglycerol. CTP + Phosphatidate <=> Diphosphate + CDP-diacylglycerol (R01799, EC 2.7.7.41). Catalysed by phosphatidate cytidylyltransferase: Rvan_2000.
CDP-diacylglycerol <=> Phosphatidylcholine. CDP-diacylglycerol + Choline <=> CMP + Phosphatidylcholine (R05794, EC 2.7.8.24). Catalysed by phosphatidylcholine synthase: Rvan_1366.
Phosphatidate <=> 1-Acyl-sn-glycerol 3-phosphate. Phosphatidate + CoA <=> 1-Acyl-sn-glycerol 3-phosphate + Acyl-CoA (R02241, EC 2.3.1.51). Catalysed by 1-acyl-sn-glycerol-3-phosphate acyltransferase: Rvan_3388.
Links Triacylglycerol and 1,2-Diacyl-sn-glycerol. Triacylglycerol + CoA <=> 1,2-Diacyl-sn-glycerol + Acyl-CoA (R02251, EC 2.3.1.20). Catalysed by wax synthase / diacylglycerol O-acyltransferase: Rvan_0485.
Phosphatidylethanolamine <=> Phosphatidyl-N-methylethanolamine. S-Adenosyl-L-methionine + Phosphatidylethanolamine <=> S-Adenosyl-L-homocysteine + Phosphatidyl-N-methylethanolamine (R02056, EC 2.1.1.17). Catalysed by phosphatidylethanolamine/phosphatidyl-N-methylethanolamine N-methyltransferase: Rvan_2139, Rvan_3372.
Phosphatidyl-N-methylethanolamine <=> Phosphatidyl-N-dimethylethanolamine. S-Adenosyl-L-methionine + Phosphatidyl-N-methylethanolamine <=> S-Adenosyl-L-homocysteine + Phosphatidyl-N-dimethylethanolamine (R03424, EC 2.1.1.71). Catalysed by phosphatidylethanolamine/phosphatidyl-N-methylethanolamine N-methyltransferase: Rvan_2139, Rvan_3372.

The pathway described above: Biosynthesis of secondary metabolites - Rhodomicrobium vannielii
KEGG pathway rva01110
